GCA_040096145.1 (dienerlab/2026_strain_course): menaquinol-6 biosynthesis
Organism: an organism or community that the file does not name
3 reactions and 1 gene.

- S-Adenosyl-L-methionine + Demethylphylloquinone -> H+ + S-Adenosyl-homocysteine + Vitamin K1 in the cytosol. rxn04674 (EC 2.1.1.163), encoded by JBBMFH010000018_1_33.
- S-Adenosyl-L-methionine + 2-Demethylmenaquinol 8 -> H+ + S-Adenosyl-homocysteine + Menaquinol 8 in the cytosol. S-adenosylmethione:2-demthylmenaquinole methyltransferase (menaquinone 8) (EC 2.1.1.163), encoded by JBBMFH010000018_1_33.
- S-Adenosyl-L-methionine + 2-[(2E,6E,10E,14E,18E)-3,7,11,15,19,23-hexamethyltetracosa-2,6,10,14,18,22-hexaen-1-yl]naphthalene-1,4-diol -> H+ + S-Adenosyl-homocysteine + Menaquinol6 in the cytosol. RXN-9220 (EC 2.1.1.163), encoded by JBBMFH010000018_1_33.